Cardiolipin Biosynthesis CL(a-13:0/i-17:0/a-21:0/a-25:0) (SMP0046945, PW047851)

Organism: Homo sapiens
Category: Disease

Description:
Cardiolipin (CL) is an important component of the inner mitochondrial membrane where it constitutes about 20% of the total lipid composition. It is essential for the optimal function of numerous enzymes that are involved in mitochondrial energy metabolism. (Wikipedia) Cardiolipin biosynthesis occurs mainly in the mitochondria, but there also exists an alternative synthesis route for CDP-diacylglycerol that takes place in the endoplasmic reticulum. This second route may supplement this pathway. All membrane-localized enzymes are coloured dark green in the image. First, dihydroxyacetone phosphate (or glycerone phosphate) from glycolysis is used by the cytosolic enzyme glycerol-3-phosphate dehydrogenase [NAD(+)] to synthesize sn-glycerol 3-phosphate. Second, the mitochondrial outer membrane enzyme glycerol-3-phosphate acyltransferase esterifies an acyl-group to the sn-1 position of sn-glycerol 3-phosphate to form 1-acyl-sn-glycerol 3-phosphate (lysophosphatidic acid or LPA). Third, the enzyme 1-acyl-sn-glycerol-3-phosphate acyltransferase converts LPA into phosphatidic acid (PA or 1,2-diacyl-sn-glycerol 3-phosphate) by esterifying an acyl-group to the sn-2 position of the glycerol backbone. PA is then transferred to the inner mitochondrial membrane to continue cardiolipin synthesis. Fourth, magnesium-dependent phosphatidate cytidylyltransferase catalyzes the conversion of PA into CDP-diacylglycerol. Fifth, CDP-diacylglycerol--glycerol-3-phosphate 3-phosphatidyltransferase synthesizes phosphatidylglycerophosphate (PGP). Sixth, phosphatidylglycerophosphatase and protein-tyrosine phosphatase dephosphorylates PGP to form phosphatidylglycerol (PG). Last, cardiolipin synthase catalyzes the synthesis of cardiolipin by transferring a phosphatidyl group from a second CDP-diacylglycerol to PG. It requires a divalent metal cation cofactor. Newly synthesized cardiolipins undergo remodeling, a process carried out by the enzyme tafazzin. A mutated tafazzin gene disrupts this post-synthetic remodeling and causes Barth syndrome (BTHS), an X-linked human disease (PMID: 16973164). BTHS patients seem to lack acyl specificity and consequently, many potential cardiolipin species can exist (PMID: 16226238).

Reactions:
1. NADH + Dihydroxyacetone phosphate + Hydrogen Ion => NAD + Glycerol 3-phosphate; catalysed by Glycerol-3-phosphate dehydrogenase [NAD(+)], cytoplasmic (GPD1)
2. Anteisotridecanoyl-CoA + Glycerol 3-phosphate => Coenzyme A + LPA(a-13:0/0:0); catalysed by Glycerol-3-phosphate acyltransferase 1, mitochondrial (GPAM)
3. Isoheptadecanoyl-CoA + LPA(a-13:0/0:0) => Coenzyme A + PA(a-13:0/i-17:0); catalysed by 1-acyl-sn-glycerol-3-phosphate acyltransferase epsilon (AGPAT5)
4. Cytidine triphosphate + PA(a-13:0/i-17:0) => CDP-DG(a-13:0/i-17:0) + Pyrophosphate; catalysed by Phosphatidate cytidylyltransferase 2 (CDS2); EC 2.7.7.41
5. CDP-DG(a-13:0/i-17:0) + Glycerol 3-phosphate => Cytidine monophosphate + PGP(a-13:0/i-17:0); catalysed by CDP-diacylglycerol--glycerol-3-phosphate 3-phosphatidyltransferase, mitochondrial (PGS1); EC 2.7.8.5
6. Water + PGP(a-13:0/i-17:0) => Phosphate + PG(a-13:0/i-17:0); catalysed by Phosphatidylglycerophosphatase and protein-tyrosine phosphatase 1 (PTPMT1)
7. CDP-DG(a-21:0/a-25:0) + PG(a-13:0/i-17:0) => Cytidine monophosphate + CL(a-13:0/i-17:0/a-21:0/a-25:0); catalysed by Cardiolipin synthase (CRLS1)

Linked pathways:
Glycolysis via Dihydroxyacetone phosphate

Proteins:
Phosphatidate cytidylyltransferase 2 (CDS2, O95674); Cardiolipin synthase (CRLS1, Q9UJA2); CDP-diacylglycerol--glycerol-3-phosphate 3-phosphatidyltransferase, mitochondrial (PGS1, Q32NB8); Glycerol-3-phosphate acyltransferase 1, mitochondrial (GPAM, Q9HCL2); Glycerol-3-phosphate dehydrogenase [NAD(+)], cytoplasmic (GPD1, P21695); Phosphatidylglycerophosphatase and protein-tyrosine phosphatase 1 (PTPMT1, Q8WUK0); 1-acyl-sn-glycerol-3-phosphate acyltransferase epsilon (AGPAT5, Q9NUQ2)

Metabolites:
Anteisotridecanoyl-CoA; CDP-DG(a-13:0/i-17:0); CDP-DG(a-21:0/a-25:0); CL(a-13:0/i-17:0/a-21:0/a-25:0); Coenzyme A; Cytidine monophosphate; Cytidine triphosphate; Dihydroxyacetone phosphate; Glycerol 3-phosphate; Hydrogen Ion; Isoheptadecanoyl-CoA; LPA(a-13:0/0:0); NAD; NADH; PA(a-13:0/i-17:0); PG(a-13:0/i-17:0); PGP(a-13:0/i-17:0); Phosphate; Pyrophosphate; Water

References:
PMID 16678169, PMID 21173190, PMID 22409430, PMID 18238778, PMID 16460752, PMID 24549054, PMID 7772607, PMID 14702039, PMID 17974005